A KEGG organism pathway
Organism: Halorubrum lacusprofundi (Prokaryotes > Archaea > Methanobacteriota > Halorubrum)
Projected from a reference pathway through KEGG orthologs, so not all of it need apply to this organism.

[Reaction sequence 1]
Step 1: D-Fructose 6-phosphate => D-Glucosamine 6-phosphate. L-Glutamine + D-Fructose 6-phosphate <=> L-Glutamate + D-Glucosamine 6-phosphate (R00768, EC 2.6.1.16). Catalysed by glutamine---fructose-6-phosphate transaminase (isomerizing): Hlac_1079.
Step 2: D-Glucosamine 6-phosphate => alpha-D-Glucosamine 1-phosphate. alpha-D-Glucosamine 1-phosphate <=> D-Glucosamine 6-phosphate (R02060, EC 5.4.2.10). Catalysed by phosphoglucosamine mutase: Hlac_1084.
Step 3: alpha-D-Glucosamine 1-phosphate => N-Acetyl-alpha-D-glucosamine 1-phosphate. Acetyl-CoA + alpha-D-Glucosamine 1-phosphate <=> CoA + N-Acetyl-alpha-D-glucosamine 1-phosphate (R05332, EC 2.3.1.157). Catalysed by UDP-N-acetylglucosamine diphosphorylase / glucose-1-phosphate thymidylyltransferase / UDP-N-acetylgalactosamine diphosphorylase / glucosamine-1-phosphate N-acetyltransferase / galactosamine-1-phosphate N-acetyltransferase: Hlac_1083, Hlac_2874.
Step 4: N-Acetyl-alpha-D-glucosamine 1-phosphate => UDP-N-acetyl-alpha-D-glucosamine. UTP + N-Acetyl-alpha-D-glucosamine 1-phosphate <=> Diphosphate + UDP-N-acetyl-alpha-D-glucosamine (R00416, EC 2.7.7.23). Catalysed by UDP-N-acetylglucosamine diphosphorylase / glucose-1-phosphate thymidylyltransferase / UDP-N-acetylgalactosamine diphosphorylase / glucosamine-1-phosphate N-acetyltransferase / galactosamine-1-phosphate N-acetyltransferase: Hlac_1083, Hlac_2874.

[Reaction sequence 2 (genes listed for only part of it)]
Step 1: D-Fructose 6-phosphate => D-Glucosamine 6-phosphate. Reaction R00768 (Hlac_1079), as in step 1 of reaction sequence 1.
Step 2: D-Glucosamine 6-phosphate <=> D-Galactosamine 6-phosphate. Reaction R12220. No gene is listed for this step.
Step 3: D-Galactosamine 6-phosphate => alpha-D-Galactosamine 1-phosphate. Reaction R12221. No gene is listed for this step.
Step 4: alpha-D-Galactosamine 1-phosphate => N-Acetyl-alpha-D-galactosamine 1-phosphate. Acetyl-CoA + alpha-D-Galactosamine 1-phosphate <=> CoA + N-Acetyl-alpha-D-galactosamine 1-phosphate (R12242, EC 2.3.1.276). Catalysed by UDP-N-acetylglucosamine diphosphorylase / glucose-1-phosphate thymidylyltransferase / UDP-N-acetylgalactosamine diphosphorylase / glucosamine-1-phosphate N-acetyltransferase / galactosamine-1-phosphate N-acetyltransferase: Hlac_1083, Hlac_2874.
Step 5: N-Acetyl-alpha-D-galactosamine 1-phosphate => UDP-N-acetyl-D-galactosamine. UTP + N-Acetyl-alpha-D-galactosamine 1-phosphate <=> Diphosphate + UDP-N-acetyl-D-galactosamine (R10183, EC 2.7.7.83). Catalysed by UDP-N-acetylglucosamine diphosphorylase / glucose-1-phosphate thymidylyltransferase / UDP-N-acetylgalactosamine diphosphorylase / glucosamine-1-phosphate N-acetyltransferase / galactosamine-1-phosphate N-acetyltransferase: Hlac_1083, Hlac_2874.

[Reaction sequence 3 (genes listed for only part of it)]
Step 1: alpha-D-Glucose => alpha-D-Glucose 6-phosphate. ATP + alpha-D-Glucose <=> ADP + alpha-D-Glucose 6-phosphate (R01786, EC 2.7.1.2). Catalysed by glucokinase: Hlac_0043.
Step 2: alpha-D-Glucose 6-phosphate => D-Glucose 1-phosphate. D-Glucose 1-phosphate <=> alpha-D-Glucose 6-phosphate (R00959, EC 5.4.2.2). Catalysed by phosphomannomutase / phosphoglucomutase: Hlac_2256.
Step 3: D-Glucose 1-phosphate => UDP-glucose. Reaction R00289. No gene is listed for this step.

[Further reactions]
* D-Glucose 1-phosphate => dTDP-glucose. dTTP + D-Glucose 1-phosphate <=> Diphosphate + dTDP-glucose (R02328, EC 2.7.7.24). Catalysed by glucose-1-phosphate thymidylyltransferase: Hlac_1080, Hlac_1775; UDP-N-acetylglucosamine diphosphorylase / glucose-1-phosphate thymidylyltransferase / UDP-N-acetylgalactosamine diphosphorylase / glucosamine-1-phosphate N-acetyltransferase / galactosamine-1-phosphate N-acetyltransferase: Hlac_1083, Hlac_2874.
* D-Mannose 6-phosphate <=> D-Mannose 1-phosphate (R01818, EC 5.4.2.8). Catalysed by phosphomannomutase / phosphoglucomutase: Hlac_2256.
* UDP-glucose <=> UDP-alpha-D-galactose (R00291, EC 5.1.3.2). Catalysed by UDP-glucose 4-epimerase: Hlac_0168, Hlac_1073, Hlac_1074, Hlac_1104, Hlac_3491.
* alpha-D-Glucose 6-phosphate <=> D-Fructose 6-phosphate (R13199, EC 5.3.1.9). Catalysed by glucose-6-phosphate isomerase: Hlac_2287.
* UDP-glucose => UDP-6-sulfoquinovose. UDP-glucose + Sulfite <=> UDP-6-sulfoquinovose + H2O (R05775, EC 3.13.1.1). Catalysed by UDP-sulfoquinovose synthase: Hlac_1075.
* D-Fructose => D-Fructose 6-phosphate. ATP + D-Fructose <=> ADP + D-Fructose 6-phosphate (R00760, EC 2.7.1.4). Catalysed by fructokinase: Hlac_2162.

The pathway described above: Biosynthesis of nucleotide sugars - Halorubrum lacusprofundi
KEGG pathway hla01250
Class: Pathway map

[Modules complete in this genome]
* UDP-GlcNAc biosynthesis, prokaryotes, Fru-6P => UDP-GlcNAc (M00909)
